Propanoate metabolism in Listeria monocytogenes ATCC 19115
Subsystem of Listeria_monocytogenes_4b_F2365 (opencobra/cobratoolbox), a genome-scale metabolic model of Listeria monocytogenes ATCC 19115. It holds 5 reactions and 9 genes.

1. S Propane 1 2 diol dehydratase
   (S)-propane-1,2-diol -> H2O + Propanal  (cytosol)
   Genes: 265669.14.peg.1159 or 265669.14.peg.1157 or 265669.14.peg.1158

2. Acetoacetyl Coenzyme A:Acetate Coa-Transferase, EC 6.2.1.16
   acetoacetate + ATP + CoA -> Acetoacetyl-CoA + AMP + Diphosphate  (cytosol)
   Genes: 265669.14.peg.373

3. 2-Oxobutanoate formate lyase, EC 2.3.1, 2.3.1.54
   2-Oxobutanoate + CoA -> Formate + Propanoyl-CoA  (cytosol)
   Genes: 265669.14.peg.1416 or 265669.14.peg.1931

4. Phosphate acetyltransferase, EC 2.3.1.222, 2.3.1.8
   phosphate + Propanoyl-CoA -> CoA + Propanoyl phosphate  (cytosol)
   Genes: 265669.14.peg.2119

5. Propionate kinase, EC 2.7.2.15
   ADP + Propanoyl phosphate <-> ATP + propionate  (cytosol)
   Genes: 265669.14.peg.1172 or 265669.14.peg.1592